Inositol phosphate metabolism in Chlamydia trachomatis serovar A (strain HAR-13 / ATCC VR-571B)
Subsystem of Path2Models BMID000000141061, a genome-scale metabolic model of Chlamydia trachomatis serovar A (strain HAR-13 / ATCC VR-571B). It holds 1 reaction and 2 genes.
The model assigns no subsystems; reactions are grouped by the KEGG pathway of their KEGG reaction, so a group may be only a fragment of its pathway. Arrows are two-way because the pipeline did not curate directions.

1. D-glyceraldehyde-3-phosphate aldose-ketose-isomerase (MNXR5115_i), EC 5.3.1.1
   glycerone phosphate ⇌ D-glyceraldehyde 3-phosphate  (intracellular)
   Genes: CTA_0355 or MetaCyc_GJU4_346_MONOMER

Genes: CTA_0355, MetaCyc_GJU4_346_MONOMER